One subsystem of PlantCoreMetabolism v1.3.0 (cropsinsilico/ODE_FBA_Photosynthesis2021), a genome-scale metabolic model of an organism or community that the file does not name: 3 reactions and 6 genes.

reaction | equation | compartment | EC | gene rule | PMID
PGLYCDEHYDROG-RXN:Phosphoglycerate dehydrogenase | 3-Phosphoglycerate + NAD <=> 3-P-HYDROXYPYRUVATE + H+ + NADH | plastid | 1.1.1.95 | - | -
PSERTRANSAM-RXN:Phosphoserine aminotransferase | L-Glutamate + 3-P-HYDROXYPYRUVATE <=> 3-P-SERINE + 2-KETOGLUTARATE | plastid | 2.6.1.52 | Glyma.01G159800 or Glyma.11G084400 or Glyma.02G041900 or Glyma.19G232600 | -
RXN0-5114:NIL | 3-P-SERINE + H2O => Pi + L-Serine | plastid | 3.1.3.3 | Glyma.04G162700 or Glyma.06G203300 | -

Genes: Glyma.01G159800, Glyma.11G084400, Glyma.02G041900, Glyma.19G232600, Glyma.04G162700, Glyma.06G203300

Subsystem: serinebiosynthesis